One subsystem of AGORA2 Acinetobacter baumannii ABNIH23, a genome-scale metabolic model of Acinetobacter baumannii ABNIH23, version 2.01: 13 reactions and 7 genes.

reaction | equation | compartment | EC | gene rule | PMID
Cobinamide adenyltransferase | ATP + Cobinamide + H+ <=> Adenosyl cobinamide + triphosphate(5-) | cytosol | 2.5.1.17 | - | -
Adenosyl cobinamide kinase | Adenosyl cobinamide + ATP => Adenosyl cobinamide phosphate + ADP + H+ | cytosol | 2.7.1.156 | ABNIH23_RS29935 | -
Adenosyl cobinamide phosphate guanyltransferase | Adenosyl cobinamide phosphate + GTP + H+ => Adenosine-GDP-cobinamide + Diphosphate | cytosol | 2.7.1.156 | 1094487.3.1907_35.peg | -
Adenosylcobalamin 5-phosphate synthase | Adenosine-GDP-cobinamide + N1-(alpha-D-ribosyl)-5,6-dimethylbenzimidazole => Adenosylcobalamin + GMP + H+ | cytosol | 3.1.3.73 | 1094487.3.1903_38.peg | -
Adenosyl cobinamide kinase (GTP) | Adenosyl cobinamide + GTP => Adenosyl cobinamide phosphate + GDP + H+ | cytosol | 2.7.1.156 | ABNIH23_RS29935 | -
Oxygen Independent coproporphyrinogen-III oxidase | 2 S-Adenosyl-L-methionine + Coproporphyrinogen III => 2 CO2 + 2 5-Deoxyadenosine + 2 L-methionine + Protoporphyrinogen IX | cytosol | 1.3.99.22 | - | -
protoporphyrinogen oxidase (anaerobic) | 3 Fumarate + Protoporphyrinogen IX => Protoporphyrin + 3 Succinate | cytosol | 1.3.3.4 | - | -
cob(I)yrinic acid a,c-diamide adenosyltransferase | ATP + Cob(I)yrinate a,c diamide + H+ => Adenosyl cobyrinate diamide + triphosphate(5-) | cytosol | 2.5.1.17 | 1094487.3.1093_30.peg | -
alpha-ribazole 5-phosphate phosphatase | N1-(5-Phospho-alpha-D-ribosyl)-5,6-dimethylbenzimidazole + H2O => phosphate + N1-(alpha-D-ribosyl)-5,6-dimethylbenzimidazole | cytosol | 3.1.3.- | ABNIH23_RS29925 | -
S adenosyl L methionine uroporphyrinogen III C methyltransferase | S-Adenosyl-L-methionine + Uroporphyrinogen III <=> S-Adenosyl-L-homocysteine + H+ + Precorrin 1 | cytosol | - | ABNIH23_RS28635 | -
S adenosyl L methionine precorrin 1 C methyltransferase | S-Adenosyl-L-methionine + Precorrin 1 <=> S-Adenosyl-L-homocysteine + dihydrosirohydrochlorin | cytosol | - | ABNIH23_RS28635 | -
sirohydrochlorin dehydrogenase (NAD) | dihydrosirohydrochlorin + NAD+ => H+ + NADH + sirohydrochlorin | cytosol | 1.3.1.76, 2.1.1.107 | 1094487.3.1654_1_2.peg or 1094487.3.1654_1_2.peg | -
sirohydrochlorin ferrochelatase | Fe2+ + sirohydrochlorin => 3 H+ + Siroheme | cytosol | 2.1.1.107, 1.3.1.76, 4.99.1.4 | ABNIH23_RS28635 | -

Genes: 1094487.3.1907_35.peg, ABNIH23_RS29935, 1094487.3.1903_38.peg, 1094487.3.1093_30.peg, ABNIH23_RS28635, ABNIH23_RS29925, 1094487.3.1654_1_2.peg

Subsystem: Vitamin B12 metabolism